One subsystem of HepG2_ecModel_protConstrained (SysBioChalmers/EnzymeConstrained_humanModels), a genome-scale metabolic model of an organism or community that the file does not name: 15144 reactions and 1271 genes (part 5 of 68).
The model file names no subsystems; reactions are grouped by the subsystem or pathway that their identifiers have in BiGG, VMH, KEGG or MetaCyc, so a group may be only a fragment of its pathway.

reaction | equation | compartment | EC | gene rule | PMID
(reversible) (No1) | CTP [nucleus] + UMP [nucleus] + 1.47754e-06 prot_P30085 [extracellular] → CDP [nucleus] + UDP [nucleus] | several | - | CMPK1 | -
(No1) | ADP [nucleus] + CDP [nucleus] + 1.47754e-06 prot_P30085 [extracellular] → ATP [nucleus] + CMP [nucleus] | several | - | CMPK1 | -
(No1) | CDP [nucleus] + GDP [nucleus] + 7.30994e-06 prot_P30085 [extracellular] → CMP [nucleus] + GTP [nucleus] | several | - | CMPK1 | -
(No1) | 2 CDP [nucleus] + 1.47754e-06 prot_P30085 [extracellular] → CMP [nucleus] + CTP [nucleus] | several | - | CMPK1 | -
(reversible) (No1) | CTP [nucleus] + dCMP [nucleus] + 3.80518e-06 prot_P30085 [extracellular] → CDP [nucleus] + dCDP [nucleus] | several | - | CMPK1 | -
(No1) | CDP [nucleus] + UDP [nucleus] + 1.47754e-06 prot_P30085 [extracellular] → CMP [nucleus] + UTP [nucleus] | several | - | CMPK1 | -
(No1) | ADP [nucleus] + UTP [nucleus] + 1.98413e-07 prot_P15531 [extracellular] → ATP [nucleus] + UDP [nucleus] | several | - | NME2 [NME1-NME2] or NME1 | -
(reversible) (No1) | UMP [nucleus] + UTP [nucleus] + 1.47754e-06 prot_P30085 [extracellular] → 2 UDP [nucleus] | several | - | CMPK1 | -
(reversible) (No1) | CMP [nucleus] + UTP [nucleus] + 2.13675e-06 prot_P30085 [extracellular] → CDP [nucleus] + UDP [nucleus] | several | - | CMPK1 | -
(No1) | CDP [nucleus] + dCDP [nucleus] + 1.47754e-06 prot_P30085 [extracellular] → CMP [nucleus] + dCTP [nucleus] | several | - | CMPK1 | -
(reversible) (No1) | dCTP [nucleus] + UMP [nucleus] + 1.47754e-06 prot_P30085 [extracellular] → dCDP [nucleus] + UDP [nucleus] | several | - | CMPK1 | -
(No1) | dCDP [nucleus] + GDP [nucleus] + 7.30994e-06 prot_P30085 [extracellular] → dCMP [nucleus] + GTP [nucleus] | several | - | CMPK1 | -
(reversible) (No1) | dCMP [nucleus] + GTP [nucleus] + 3.80518e-06 prot_P30085 [extracellular] → dCDP [nucleus] + GDP [nucleus] | several | - | CMPK1 | -
(reversible) (No1) | ATP [nucleus] + dCDP [nucleus] + 1.05219e-06 prot_P15531 [extracellular] → ADP [nucleus] + dCTP [nucleus] | several | - | NME2 [NME1-NME2] or NME1 | -
(reversible) (No1) | CMP [nucleus] + dCTP [nucleus] + 2.13675e-06 prot_P30085 [extracellular] → CDP [nucleus] + dCDP [nucleus] | several | - | CMPK1 | -
(reversible) (No1) | ATP [nucleus] + CDP [nucleus] + 1.05219e-06 prot_P15531 [extracellular] → ADP [nucleus] + CTP [nucleus] | several | - | NME2 [NME1-NME2] or NME1 | -
(reversible) (No1) | CMP [nucleus] + CTP [nucleus] + 2.13675e-06 prot_P30085 [extracellular] → 2 CDP [nucleus] | several | - | CMPK1 | -
(reversible) (No1) | CTP [nucleus] + N-acetylneuraminate [nucleus] + 7.14082e-05 prot_Q8NFW8 [extracellular] → CMP-N-acetylneuraminate [nucleus] + PPi [nucleus] | several | - | CMAS | -
(No1) | CMP-N-acetylneuraminate [nucleus] + PPi [nucleus] + 7.14082e-05 prot_Q8NFW8 [extracellular] → CTP [nucleus] + N-acetylneuraminate [nucleus] | several | - | CMAS | -
(reversible) (No1) | GTP [nucleus] + UMP [nucleus] + 1.47754e-06 prot_P30085 [extracellular] → GDP [nucleus] + UDP [nucleus] | several | - | CMPK1 | -
(reversible) (No1) | ATP [nucleus] + UMP [nucleus] + 1.47754e-06 prot_P30085 [extracellular] → ADP [nucleus] + UDP [nucleus] | several | - | CMPK1 | -
(reversible) (No1) | ATP [nucleus] + dGDP [nucleus] + 1.05219e-06 prot_P15531 [extracellular] → ADP [nucleus] + dGTP [nucleus] | several | - | NME2 [NME1-NME2] or NME1 | -
(reversible) (No1) | CMP [nucleus] + dGTP [nucleus] + 2.13675e-06 prot_P30085 [extracellular] → CDP [nucleus] + dGDP [nucleus] | several | - | CMPK1 | -
(reversible) (No1) | ATP [nucleus] + dADP [nucleus] + 1.05219e-06 prot_P15531 [extracellular] → ADP [nucleus] + dATP [nucleus] | several | - | NME2 [NME1-NME2] or NME1 | -
(reversible) (No1) | ATP [nucleus] + dTDP [nucleus] + 2.08855e-05 prot_P15531 [extracellular] → ADP [nucleus] + dTTP [nucleus] | several | - | NME2 [NME1-NME2] or NME1 | -
(No1) | ADP [nucleus] + dTTP [nucleus] + 1.98413e-07 prot_P15531 [extracellular] → ATP [nucleus] + dTDP [nucleus] | several | - | NME2 [NME1-NME2] or NME1 | -
(No4) | 1.98413e-07 prot_O75414 [extracellular] + pmet_HMR_6616 [nucleus] → dATP [nucleus] + dTDP [nucleus] | several | - | - | -
(No5) | 1.98413e-07 prot_P15531 [extracellular] + pmet_HMR_6616 [nucleus] → dATP [nucleus] + dTDP [nucleus] | several | - | - | -
(No6) | 1.98413e-07 prot_P22392 [extracellular] + pmet_HMR_6616 [nucleus] → dATP [nucleus] + dTDP [nucleus] | several | - | - | -
(No1) | 1.98413e-07 prot_Q13232 [extracellular] + pmet_HMR_4635 [cytosol] → ATP [cytosol] + dTDP [cytosol] | several | - | - | -
(No4) | 1.98413e-07 prot_O75414 [extracellular] + pmet_HMR_4635 [cytosol] → ATP [cytosol] + dTDP [cytosol] | several | - | - | -
(No5) | 1.98413e-07 prot_P15531 [extracellular] + pmet_HMR_4635 [cytosol] → ATP [cytosol] + dTDP [cytosol] | several | - | - | -
(No6) | 1.98413e-07 prot_P22392 [extracellular] + pmet_HMR_4635 [cytosol] → ATP [cytosol] + dTDP [cytosol] | several | - | - | -
(No1) | pmet_HMR_3931 [cytosol] + 8.34168e-06 prot_Q9NNW7 [extracellular] → NADP+ [cytosol] + thioredoxin [cytosol] | several | - | - | -
(No3) | pmet_HMR_3931 [cytosol] + 8.34168e-06 prot_Q16881 [extracellular] → NADP+ [cytosol] + thioredoxin [cytosol] | several | - | - | -
(No1) | ADP [cytosol] + UDP [cytosol] + 1.47754e-06 prot_P30085 [extracellular] → ATP [cytosol] + UMP [cytosol] | several | - | CMPK1 | -
(No1) | pmet_HMR_4032 [cytosol] + 1.98413e-05 prot_Q9NRF8 [extracellular] → ADP [cytosol] + CTP [cytosol] + Pi [cytosol] | several | - | - | -
(No2) | pmet_HMR_4032 [cytosol] + 1.98413e-05 prot_P17812 [extracellular] → ADP [cytosol] + CTP [cytosol] + Pi [cytosol] | several | - | - | -
(No1) | 9.61169e-07 prot_P49902 [extracellular] + pmet_HMR_4056 [cytosol] → Pi [cytosol] + thymidine [cytosol] | several | - | - | -
(No1) | ATP [cytosol] + thymidine [cytosol] + 9.85028e-07 prot_P04183 [extracellular] → ADP [cytosol] + dTMP [cytosol] | several | - | TK1 | -
(No2) | 9.61169e-07 prot_Q9H0P0 [extracellular] + pmet_HMR_4056 [cytosol] → Pi [cytosol] + thymidine [cytosol] | several | - | - | -
(No4) | 9.61169e-07 prot_P21589 [extracellular] + pmet_HMR_4056 [cytosol] → Pi [cytosol] + thymidine [cytosol] | several | - | - | -
(No5) | 9.61169e-07 prot_Q969T7 [extracellular] + pmet_HMR_4056 [cytosol] → Pi [cytosol] + thymidine [cytosol] | several | - | - | -
(No3) | 1.16713e-06 prot_Q8WVQ1 [extracellular] + pmet_HMR_4059 [endoplasmic reticulum] → Pi [endoplasmic reticulum] + UMP [endoplasmic reticulum] | several | - | - | -
(No4) | 7.25268e-08 prot_O75356 [extracellular] + pmet_HMR_4059 [endoplasmic reticulum] → Pi [endoplasmic reticulum] + UMP [endoplasmic reticulum] | several | - | - | -
(No6) | 1.16713e-06 prot_O75354 [extracellular] + pmet_HMR_4059 [endoplasmic reticulum] → Pi [endoplasmic reticulum] + UMP [endoplasmic reticulum] | several | - | - | -
(No1) | pmet_HMR_4127 [cytosol] + 9.85028e-07 prot_O14638 [extracellular] → glucose-1-phosphate [cytosol] + UMP [cytosol] | several | - | - | -
(No3) | pmet_HMR_4127 [cytosol] + 9.85028e-07 prot_P22413 [extracellular] → glucose-1-phosphate [cytosol] + UMP [cytosol] | several | - | - | -
(No1) | 9.61169e-07 prot_P49902 [extracellular] + pmet_HMR_4177 [cytosol] → cytidine [cytosol] + Pi [cytosol] | several | - | - | -
(No1) | cytidine [cytosol] + H2O [cytosol] + 5.78704e-05 prot_P32320 [extracellular] → NH3 [cytosol] + uridine [cytosol] | several | - | CDA | -
(No2) | 9.61169e-07 prot_Q9H0P0 [extracellular] + pmet_HMR_4177 [cytosol] → cytidine [cytosol] + Pi [cytosol] | several | - | - | -
(No4) | 9.61169e-07 prot_P21589 [extracellular] + pmet_HMR_4177 [cytosol] → cytidine [cytosol] + Pi [cytosol] | several | - | - | -
(No5) | 9.61169e-07 prot_Q969T7 [extracellular] + pmet_HMR_4177 [cytosol] → cytidine [cytosol] + Pi [cytosol] | several | - | - | -
(No1) | pmet_HMR_4182 [cytosol] + 8.68056e-05 prot_O75063 [extracellular] → CMP [cytosol] + GDP [cytosol] | several | - | - | -
(No2) | pmet_HMR_4182 [cytosol] + 8.68056e-05 prot_Q9HA64 [extracellular] → CMP [cytosol] + GDP [cytosol] | several | - | - | -
(No3) | pmet_HMR_4182 [cytosol] + 8.68056e-05 prot_Q5SY16 [extracellular] → CMP [cytosol] + GDP [cytosol] | several | - | - | -
(No4) | pmet_HMR_4182 [cytosol] + 8.68056e-05 prot_Q9H479 [extracellular] → CMP [cytosol] + GDP [cytosol] | several | - | - | -
(No1) | 1.98413e-05 prot_Q9NRF8 [extracellular] + pmet_HMR_4194 [cytosol] → ADP [cytosol] + CTP [cytosol] + glutamate [cytosol] + Pi [cytosol] | several | - | - | -
(No2) | 1.98413e-05 prot_P17812 [extracellular] + pmet_HMR_4194 [cytosol] → ADP [cytosol] + CTP [cytosol] + glutamate [cytosol] + Pi [cytosol] | several | - | - | -
(No1) | 2.35007e-07 prot_P14618 [extracellular] + pmet_HMR_4210 [cytosol] → pyruvate [cytosol] + UTP [cytosol] | several | - | - | -
(No2) | 2.35007e-07 prot_P30613 [extracellular] + pmet_HMR_4210 [cytosol] → pyruvate [cytosol] + UTP [cytosol] | several | - | - | -
(No1) | 9.61169e-07 prot_P49902 [extracellular] + pmet_HMR_4484 [mitochondria] → Pi [mitochondria] + thymidine [mitochondria] | several | - | - | -
(No1) | ATP [mitochondria] + thymidine [mitochondria] + 9.85028e-07 prot_O00142 [extracellular] → ADP [mitochondria] + dTMP [mitochondria] | several | - | TK2 | -
(No2) | 9.61169e-07 prot_Q9H0P0 [extracellular] + pmet_HMR_4484 [mitochondria] → Pi [mitochondria] + thymidine [mitochondria] | several | - | - | -
(No4) | 9.61169e-07 prot_P21589 [extracellular] + pmet_HMR_4484 [mitochondria] → Pi [mitochondria] + thymidine [mitochondria] | several | - | - | -
(No5) | 9.61169e-07 prot_Q969T7 [extracellular] + pmet_HMR_4484 [mitochondria] → Pi [mitochondria] + thymidine [mitochondria] | several | - | - | -
(No2) | 2.52525e-06 prot_P00491 [extracellular] + pmet_HMR_4485 [cytosol] → Pi [cytosol] + thymidine [cytosol] | several | - | - | -
(No1) | 9.61169e-07 prot_P49902 [extracellular] + pmet_HMR_4510 [cytosol] → deoxycytidine [cytosol] + Pi [cytosol] | several | - | - | -
(No1) | ATP [cytosol] + deoxycytidine [cytosol] + 0.000694444 prot_P27707 [extracellular] → ADP [cytosol] + dCMP [cytosol] | several | - | DCK | -
(No1) | deoxycytidine [cytosol] + H2O [cytosol] + 3.76393e-07 prot_P32320 [extracellular] → deoxyuridine [cytosol] + NH3 [cytosol] | several | - | CDA | -
(No2) | 9.61169e-07 prot_Q9H0P0 [extracellular] + pmet_HMR_4510 [cytosol] → deoxycytidine [cytosol] + Pi [cytosol] | several | - | - | -
(No4) | 9.61169e-07 prot_P21589 [extracellular] + pmet_HMR_4510 [cytosol] → deoxycytidine [cytosol] + Pi [cytosol] | several | - | - | -
(No5) | 9.61169e-07 prot_Q969T7 [extracellular] + pmet_HMR_4510 [cytosol] → deoxycytidine [cytosol] + Pi [cytosol] | several | - | - | -
(No1) | 4.2735e-07 prot_Q9BY32 [extracellular] + pmet_HMR_4643 [mitochondria] → dUMP [mitochondria] + PPi [mitochondria] | several | - | - | -
(No1) | ATP [mitochondria] + dUMP [mitochondria] + 5.78704e-05 prot_P23919 [extracellular] → ADP [mitochondria] + dUDP [mitochondria] | several | - | DTYMK | -
(No1) | dUMP [mitochondria] + H2O [mitochondria] + 2.86074e-07 prot_Q8TCD5 [extracellular] → deoxyuridine [mitochondria] + Pi [mitochondria] | several | - | NT5C | -
(No1) | deoxyuridine [mitochondria] + dGTP [mitochondria] + 5.24109e-05 prot_O00142 [extracellular] → dGDP [mitochondria] + dUMP [mitochondria] | several | - | TK2 | -
(No1) | ATP [mitochondria] + deoxyuridine [mitochondria] + 5.24109e-05 prot_O00142 [extracellular] → ADP [mitochondria] + dUMP [mitochondria] | several | - | TK2 | -
(No1) | 0.000957854 prot_Q7LG56 [extracellular] + pmet_HMR_6621 [mitochondria] → thioredoxin [mitochondria] + UTP [mitochondria] | several | - | - | -
(No1) | ADP [mitochondria] + UTP [mitochondria] + 1.98413e-07 prot_O00746 [extracellular] → ATP [mitochondria] + UDP [mitochondria] | several | - | NME4 | -
(No2) | 0.000957854 prot_P10599 [extracellular] + pmet_HMR_6621 [mitochondria] → thioredoxin [mitochondria] + UTP [mitochondria] | several | - | - | -
(No3) | 0.000957854 prot_P23921 [extracellular] + pmet_HMR_6621 [mitochondria] → thioredoxin [mitochondria] + UTP [mitochondria] | several | - | - | -
(No4) | 0.000957854 prot_P31350 [extracellular] + pmet_HMR_6621 [mitochondria] → thioredoxin [mitochondria] + UTP [mitochondria] | several | - | - | -
(No1) | 0.000957854 prot_Q7LG56 [extracellular] + pmet_HMR_6622 [nucleus] → dUTP [nucleus] + H2O [nucleus] + oxidized thioredoxin [nucleus] | several | - | - | -
(No1) | ADP [nucleus] + dUTP [nucleus] + 1.98413e-07 prot_P15531 [extracellular] → ATP [nucleus] + dUDP [nucleus] | several | - | NME2 [NME1-NME2] or NME1 | -
(reversible) (No1) | ATP [nucleus] + dUDP [nucleus] + 1.05219e-06 prot_P15531 [extracellular] → ADP [nucleus] + dUTP [nucleus] | several | - | NME2 [NME1-NME2] or NME1 | -
(No1) | dUTP [nucleus] + H2O [nucleus] + 3.0292e-05 prot_P10234 [extracellular] → dUMP [nucleus] + PPi [nucleus] | several | - | DUT | -
(No2) | 0.000957854 prot_P10599 [extracellular] + pmet_HMR_6622 [nucleus] → dUTP [nucleus] + H2O [nucleus] + oxidized thioredoxin [nucleus] | several | - | - | -
(No3) | 0.000957854 prot_P23921 [extracellular] + pmet_HMR_6622 [nucleus] → dUTP [nucleus] + H2O [nucleus] + oxidized thioredoxin [nucleus] | several | - | - | -
(No4) | 0.000957854 prot_P31350 [extracellular] + pmet_HMR_6622 [nucleus] → dUTP [nucleus] + H2O [nucleus] + oxidized thioredoxin [nucleus] | several | - | - | -
(No1) | 2.35007e-07 prot_P14618 [extracellular] + pmet_HMR_6627 [cytosol] → dTTP [cytosol] + pyruvate [cytosol] | several | - | - | -
(No2) | 2.35007e-07 prot_P30613 [extracellular] + pmet_HMR_6627 [cytosol] → dTTP [cytosol] + pyruvate [cytosol] | several | - | - | -
(No1) | ATP [mitochondria] + H2O [mitochondria] + 6.69344e-07 prot_Q9BY32 [extracellular] → AMP [mitochondria] + PPi [mitochondria] | several | - | ITPA | -
(No1) | ATP [mitochondria] + deoxyguanosine [mitochondria] + 9.25926e-05 prot_Q16854 [extracellular] → ADP [mitochondria] + dGMP [mitochondria] | several | - | DGUOK | -
(No4) | pmet_HMR_7160 [cytosol] + 0.00677507 prot_P28340 [extracellular] → DNA [cytosol] + PPi [cytosol] | several | - | - | -
(No5) | pmet_HMR_7160 [cytosol] + 0.00677507 prot_P06746 [extracellular] → DNA [cytosol] + PPi [cytosol] | several | - | - | -
(No9) | pmet_HMR_7160 [cytosol] + 0.00677507 prot_P09884 [extracellular] → DNA [cytosol] + PPi [cytosol] | several | - | - | -
(No10) | pmet_HMR_7160 [cytosol] + 0.00677507 prot_P49005 [extracellular] → DNA [cytosol] + PPi [cytosol] | several | - | - | -
(No11) | pmet_HMR_7160 [cytosol] + 0.00677507 prot_P40937 [extracellular] → DNA [cytosol] + PPi [cytosol] | several | - | - | -
(No16) | pmet_HMR_7160 [cytosol] + 0.00677507 prot_Q9BQG0 [extracellular] → DNA [cytosol] + PPi [cytosol] | several | - | - | -
(No17) | pmet_HMR_7160 [cytosol] + 0.00677507 prot_P54098 [extracellular] → DNA [cytosol] + PPi [cytosol] | several | - | - | -
(No18) | pmet_HMR_7160 [cytosol] + 0.00677507 prot_Q9NRF9 [extracellular] → DNA [cytosol] + PPi [cytosol] | several | - | - | -
(No21) | pmet_HMR_7160 [cytosol] + 0.00677507 prot_Q9Y2S7 [extracellular] → DNA [cytosol] + PPi [cytosol] | several | - | - | -
(No22) | pmet_HMR_7160 [cytosol] + 0.00677507 prot_Q07864 [extracellular] → DNA [cytosol] + PPi [cytosol] | several | - | - | -
(No23) | pmet_HMR_7160 [cytosol] + 0.00677507 prot_Q9UHN1 [extracellular] → DNA [cytosol] + PPi [cytosol] | several | - | - | -
(No1) | pmet_HMR_7161 [cytosol] + 9.27644e-07 prot_P52435 [extracellular] → PPi [cytosol] + RNA [cytosol] | several | - | - | -
(No2) | pmet_HMR_7161 [cytosol] + 9.27644e-07 prot_Q9NW08 [extracellular] → PPi [cytosol] + RNA [cytosol] | several | - | - | -
(No4) | pmet_HMR_7161 [cytosol] + 9.27644e-07 prot_P30876 [extracellular] → PPi [cytosol] + RNA [cytosol] | several | - | - | -
(No5) | pmet_HMR_7161 [cytosol] + 9.27644e-07 prot_Q9NVU0 [extracellular] → PPi [cytosol] + RNA [cytosol] | several | - | - | -
(No7) | pmet_HMR_7161 [cytosol] + 9.27644e-07 prot_O95602 [extracellular] → PPi [cytosol] + RNA [cytosol] | several | - | - | -
(No8) | pmet_HMR_7161 [cytosol] + 0.0911743 prot_Q5VYS8 [extracellular] → PPi [cytosol] + RNA [cytosol] | several | - | - | -
(No9) | pmet_HMR_7161 [cytosol] + 0.000515464 prot_P51003 [extracellular] → PPi [cytosol] + RNA [cytosol] | several | - | - | -
(No10) | pmet_HMR_7161 [cytosol] + 9.27644e-07 prot_P19388 [extracellular] → PPi [cytosol] + RNA [cytosol] | several | - | - | -
(No11) | pmet_HMR_7161 [cytosol] + 9.27644e-07 prot_O00411 [extracellular] → PPi [cytosol] + RNA [cytosol] | several | - | - | -
(No12) | pmet_HMR_7161 [cytosol] + 9.27644e-07 prot_P61218 [extracellular] → PPi [cytosol] + RNA [cytosol] | several | - | - | -
(No13) | pmet_HMR_7161 [cytosol] + 9.27644e-07 prot_P19387 [extracellular] → PPi [cytosol] + RNA [cytosol] | several | - | - | -
(No15) | pmet_HMR_7161 [cytosol] + 0.000515464 prot_Q9NVV4 [extracellular] → PPi [cytosol] + RNA [cytosol] | several | - | - | -
(No19) | pmet_HMR_7161 [cytosol] + 9.27644e-07 prot_Q9H9Y6 [extracellular] → PPi [cytosol] + RNA [cytosol] | several | - | - | -
(No22) | pmet_HMR_7161 [cytosol] + 9.27644e-07 prot_Q9GZS1 [extracellular] → PPi [cytosol] + RNA [cytosol] | several | - | - | -
(No23) | pmet_HMR_7161 [cytosol] + 9.27644e-07 prot_O15514 [extracellular] → PPi [cytosol] + RNA [cytosol] | several | - | - | -
(No25) | pmet_HMR_7161 [cytosol] + 9.27644e-07 prot_O14802 [extracellular] → PPi [cytosol] + RNA [cytosol] | several | - | - | -
(No28) | pmet_HMR_7161 [cytosol] + 9.27644e-07 prot_P52434 [extracellular] → PPi [cytosol] + RNA [cytosol] | several | - | - | -
(No30) | pmet_HMR_7161 [cytosol] + 9.27644e-07 prot_P62487 [extracellular] → PPi [cytosol] + RNA [cytosol] | several | - | - | -
(No32) | pmet_HMR_7161 [cytosol] + 9.27644e-07 prot_O15160 [extracellular] → PPi [cytosol] + RNA [cytosol] | several | - | - | -
(No33) | pmet_HMR_7161 [cytosol] + 9.27644e-07 prot_P62875 [extracellular] → PPi [cytosol] + RNA [cytosol] | several | - | - | -
(No34) | pmet_HMR_7161 [cytosol] + 4.62963e-07 prot_P15559 [extracellular] → PPi [cytosol] + RNA [cytosol] | several | - | - | -
(No35) | pmet_HMR_7161 [cytosol] + 0.00784388 prot_P24928 [extracellular] → PPi [cytosol] + RNA [cytosol] | several | - | - | -
(No36) | pmet_HMR_7161 [cytosol] + 9.27644e-07 prot_Q9BUI4 [extracellular] → PPi [cytosol] + RNA [cytosol] | several | - | - | -
(No37) | pmet_HMR_7161 [cytosol] + 9.27644e-07 prot_Q9Y2S0 [extracellular] → PPi [cytosol] + RNA [cytosol] | several | - | - | -
(No1) | AMP [lysosome] + H2O [lysosome] + 9.61169e-07 prot_P21589 [extracellular] → adenosine [lysosome] + Pi [lysosome] | several | - | NT5E | -
(No1) | H2O [lysosome] + UMP [lysosome] + 9.61169e-07 prot_P21589 [extracellular] → Pi [lysosome] + uridine [lysosome] | several | - | NT5E | -
(No1) | CMP [lysosome] + H2O [lysosome] + 9.61169e-07 prot_P21589 [extracellular] → cytidine [lysosome] + Pi [lysosome] | several | - | NT5E | -
(No1) | GMP [lysosome] + H2O [lysosome] + 9.61169e-07 prot_P21589 [extracellular] → guanosine [lysosome] + Pi [lysosome] | several | - | NT5E | -
(No1) | ADP [mitochondria] + GDP [mitochondria] + 7.30994e-06 prot_P27144 [extracellular] → AMP [mitochondria] + GTP [mitochondria] | several | - | AK3 | -
(No1) | 2 UDP [cytosol] + 1.47754e-06 prot_P30085 [extracellular] → UMP [cytosol] + UTP [cytosol] | several | - | CMPK1 | -
(No1) | 2 UDP [nucleus] + 1.47754e-06 prot_P30085 [extracellular] → UMP [nucleus] + UTP [nucleus] | several | - | CMPK1 | -
(No1) | GDP [cytosol] + UDP [cytosol] + 7.30994e-06 prot_P30085 [extracellular] → GTP [cytosol] + UMP [cytosol] | several | - | CMPK1 | -
(No1) | GDP [nucleus] + UDP [nucleus] + 7.30994e-06 prot_P30085 [extracellular] → GTP [nucleus] + UMP [nucleus] | several | - | CMPK1 | -
(No1) | ADP [nucleus] + UDP [nucleus] + 1.47754e-06 prot_P30085 [extracellular] → ATP [nucleus] + UMP [nucleus] | several | - | CMPK1 | -
(No1) | 1.98413e-07 prot_Q13232 [extracellular] + pmet_HMR_7878 [cytosol] → ATP [cytosol] + dIDP [cytosol] | several | - | - | -
(No4) | 1.98413e-07 prot_O75414 [extracellular] + pmet_HMR_7878 [cytosol] → ATP [cytosol] + dIDP [cytosol] | several | - | - | -
(No5) | 1.98413e-07 prot_P15531 [extracellular] + pmet_HMR_7878 [cytosol] → ATP [cytosol] + dIDP [cytosol] | several | - | - | -
(No6) | 1.98413e-07 prot_P22392 [extracellular] + pmet_HMR_7878 [cytosol] → ATP [cytosol] + dIDP [cytosol] | several | - | - | -
(No1) | ADP [nucleus] + GTP [nucleus] + 5.62303e-06 prot_P15531 [extracellular] → ATP [nucleus] + GDP [nucleus] | several | - | NME2 [NME1-NME2] or NME1 | -
(No3) | 0.000233427 prot_Q08499 [extracellular] + pmet_HMR_8083 [nucleus] → GMP [nucleus] | several | - | - | -
(No7) | 4.16458e-07 prot_Q13370 [extracellular] + pmet_HMR_8083 [nucleus] → GMP [nucleus] | several | - | - | -
(No3) | 0.000233427 prot_Q08499 [extracellular] + pmet_HMR_8085 [Golgi apparatus] → GMP [Golgi apparatus] | several | - | - | -
(No7) | 4.16458e-07 prot_Q13370 [extracellular] + pmet_HMR_8085 [Golgi apparatus] → GMP [Golgi apparatus] | several | - | - | -
(No3) | 4.14594e-05 prot_Q08499 [extracellular] + pmet_HMR_8087 [Golgi apparatus] → AMP [Golgi apparatus] | several | - | - | -
(No7) | 4.89908e-07 prot_Q13370 [extracellular] + pmet_HMR_8087 [Golgi apparatus] → AMP [Golgi apparatus] | several | - | - | -
(No1) | 1.9984e-06 prot_Q9UKK9 [extracellular] + pmet_HMR_8443 [cytosol] → AMP [cytosol] + glucose-1-phosphate [cytosol] | several | - | - | -
(No3) | 3.0525e-05 prot_Q9BW91 [extracellular] + pmet_HMR_8443 [cytosol] → AMP [cytosol] + glucose-1-phosphate [cytosol] | several | - | - | -
(No1) | 2.83447e-06 prot_Q9UKK9 [extracellular] + pmet_HMR_8444 [cytosol] → AMP [cytosol] + mannose-1-phosphate [cytosol] | several | - | - | -
(No3) | 4.62963e-06 prot_Q9BW91 [extracellular] + pmet_HMR_8444 [cytosol] → AMP [cytosol] + mannose-1-phosphate [cytosol] | several | - | - | -
(No1) | 8.34168e-06 prot_Q9NNW7 [extracellular] + pmet_HMR_8482 [mitochondria] → NADP+ [mitochondria] + thioredoxin [mitochondria] | several | - | - | -
(No3) | 8.34168e-06 prot_Q16881 [extracellular] + pmet_HMR_8482 [mitochondria] → NADP+ [mitochondria] + thioredoxin [mitochondria] | several | - | - | -
(No1) | 1.16713e-06 prot_Q8WVQ1 [extracellular] + pmet_HMR_8485 [Golgi apparatus] → Pi [Golgi apparatus] + UMP [Golgi apparatus] | several | - | - | -
(No3) | 1.16713e-06 prot_O75354 [extracellular] + pmet_HMR_8485 [Golgi apparatus] → Pi [Golgi apparatus] + UMP [Golgi apparatus] | several | - | - | -
(No1) | H2O [cytosol] + XTP [cytosol] + 4.2735e-07 prot_Q9BY32 [extracellular] → PPi [cytosol] + xanthosine-5-phosphate [cytosol] | several | - | ITPA | -
(No1) | pmet_HMR_3802 [mitochondria] + 2.13675e-06 prot_P00367 [extracellular] → glutamate [mitochondria] + H2O [mitochondria] + NAD+ [mitochondria] | several | - | - | -
(No1) | 7.16846e-07 prot_P00367 [extracellular] + pmet_HMR_3804 [mitochondria] → glutamate [mitochondria] + H2O [mitochondria] + NADP+ [mitochondria] | several | - | - | -
(No1) | pmet_HMR_3813 [cytosol] + 8.05153e-06 prot_P04424 [extracellular] → argininosuccinate [cytosol] | several | - | - | -
(No1) | asparagine [mitochondria] + H2O [mitochondria] + 8.70777e-05 prot_Q7L266 [extracellular] → aspartate [mitochondria] + NH3 [mitochondria] | several | - | ASRGL1 | -
(No1) | 2 ATP [mitochondria] + CO2 [mitochondria] + H2O [mitochondria] + NH3 [mitochondria] + 4.84778e-05 prot_P31327 [extracellular] → 2 ADP [mitochondria] + carbamoyl-phosphate [mitochondria] + Pi [mitochondria] | several | - | CPS1 | -
(No1) | glutamine [mitochondria] + H2O [mitochondria] + 1.26263e-05 prot_O94925 [extracellular] → glutamate [mitochondria] + NH3 [mitochondria] | several | - | GLS | -
(No1) | asparagine [cytosol] + H2O [cytosol] + 8.70777e-05 prot_Q7L266 [extracellular] → aspartate [cytosol] + NH3 [cytosol] | several | - | ASRGL1 | -
(No2) | pmet_HMR_4197 [mitochondria] + 9.57854e-06 prot_Q6YP21 [extracellular] → 2-oxoglutaramate [mitochondria] + alanine [mitochondria] | several | - | - | -
(No1) | 2-oxoglutaramate [mitochondria] + H2O [mitochondria] + 1.5873e-05 prot_Q9NQR4 [extracellular] → AKG [mitochondria] + NH3 [mitochondria] | several | - | NIT2 | -
(No1) | 6.31313e-07 prot_P00505 [extracellular] + pmet_HMR_6780 [mitochondria] → 4-hydroxyphenylpyruvate [mitochondria] + glutamate [mitochondria] | several | - | - | -
(No1) | D-aspartate [peroxisome] + H2O [peroxisome] + O2 [peroxisome] + 4.37445e-07 prot_Q99489 [extracellular] → H2O2 [peroxisome] + NH3 [peroxisome] + OAA [peroxisome] | several | - | DDO | -
(No1) | H2O [cytosol] + N-acetyl-L-aspartate [cytosol] + 9.16758e-05 prot_Q96HD9 [extracellular] → acetate [cytosol] + aspartate [cytosol] | several | - | ACY3 | -
(No2) | pmet_HMR_3833 [cytosol] + 3.75375e-06 prot_Q96C36 [extracellular] → NADP+ [cytosol] + proline [cytosol] | several | - | - | -
(No1) | FAD [cytosol] + proline [cytosol] + 8.29187e-06 prot_Q9UF12 [extracellular] → 1-pyrroline-5-carboxylate [cytosol] + FADH2 [cytosol] | several | - | PRODH2 | -
(No1) | 1-pyrroline-5-carboxylate [cytosol] + H2O [cytosol] + 0.000185185 prot_P30038 [extracellular] → L-glutamate 5-semialdehyde [cytosol] | several | - | ALDH4A1 | -
(reversible) (No1) | L-glutamate 5-semialdehyde [cytosol] + 3.96825e-05 prot_P30038 [extracellular] → 1-pyrroline-5-carboxylate [cytosol] + H2O [cytosol] | several | - | ALDH4A1 | -
(No3) | pmet_HMR_3833 [cytosol] + 3.75375e-06 prot_P32322 [extracellular] → NADP+ [cytosol] + proline [cytosol] | several | - | - | -
(No2) | 1.27421e-06 prot_Q96C36 [extracellular] + pmet_HMR_3835 [cytosol] → NAD+ [cytosol] + proline [cytosol] | several | - | - | -
(No3) | 1.27421e-06 prot_P32322 [extracellular] + pmet_HMR_3835 [cytosol] → NAD+ [cytosol] + proline [cytosol] | several | - | - | -
(No2) | 1.27421e-06 prot_Q96C36 [extracellular] + pmet_HMR_3837 [mitochondria] → NAD+ [mitochondria] + proline [mitochondria] | several | - | - | -
(No3) | 1.27421e-06 prot_P32322 [extracellular] + pmet_HMR_3837 [mitochondria] → NAD+ [mitochondria] + proline [mitochondria] | several | - | - | -
(No2) | pmet_HMR_3838 [mitochondria] + 8.29187e-06 prot_Q9UF12 [extracellular] → proline [mitochondria] + ubiquinone [mitochondria] | several | - | - | -
(No2) | pmet_HMR_3956 [mitochondria] + 6.61376e-11 prot_P35218 [extracellular] → H+ [mitochondria] + HCO3- [mitochondria] | several | - | - | -
(No1) | 2 ATP [mitochondria] + H+ [mitochondria] + HCO3- [mitochondria] + NH3 [mitochondria] + 4.84778e-05 prot_P31327 [extracellular] → 2 ADP [mitochondria] + carbamoyl-phosphate [mitochondria] + Pi [mitochondria] | several | - | CPS1 | -
(No1) | pmet_HMR_4077 [cytosol] + 8.68056e-06 prot_P52788 [extracellular] → 5-methylthioadenosine [cytosol] + H+ [cytosol] + spermine [cytosol] | several | - | - | -
(No1) | 5-methylthioadenosine [cytosol] + Pi [cytosol] + 4.7081e-05 prot_Q13126 [extracellular] → adenine [cytosol] + methylthioribose-1p [cytosol] | several | - | MTAP | -
(No1) | methylthioribose-1p [cytosol] + 8.34168e-08 prot_Q9BV20 [extracellular] → S-methyl-5-thio-D-ribulose-1-phosphate [cytosol] | several | - | MRI1 | -
(No1) | S-methyl-5-thio-D-ribulose-1-phosphate [cytosol] + 1.6835e-05 prot_Q96GX9 [extracellular] → 2,3-diketo-5-methylthiopentyl-1-phosphate [cytosol] + H2O [cytosol] | several | - | APIP | -
(No1) | 2,3-diketo-5-methylthiopentyl-1-phosphate [cytosol] + H2O [cytosol] + 2.80442e-05 prot_Q9UHY7 [extracellular] → 1,2-dihydroxy-5-(methylthio)pent-1-en-3-one [cytosol] + Pi [cytosol] | several | - | ENOPH1 | -
(No1) | 1,2-dihydroxy-5-(methylthio)pent-1-en-3-one [cytosol] + O2 [cytosol] + 2.35405e-05 prot_Q9BV57 [extracellular] → 3-(methylthio)propionic acid [cytosol] + CO [cytosol] + formate [cytosol] | several | - | ADI1 | -
(No1) | 1,2-dihydroxy-5-(methylthio)pent-1-en-3-one [cytosol] + O2 [cytosol] + 2.35405e-05 prot_Q9BV57 [extracellular] → 4-methylthio-2-oxobutanoic acid [cytosol] + formate [cytosol] | several | - | ADI1 | -
(No1) | H2O [cytosol] + O2 [cytosol] + spermine [cytosol] + 2.52525e-06 prot_Q16853 [extracellular] → H2O2 [cytosol] + NH3 [cytosol] + spermine monoaldehyde [cytosol] | several | - | AOC3 | -
(No1) | H2O [cytosol] + O2 [cytosol] + spermine monoaldehyde [cytosol] + 2.52525e-06 prot_Q16853 [extracellular] → H2O2 [cytosol] + NH3 [cytosol] + spermine dialdehyde [cytosol] | several | - | AOC3 | -
(No2) | 0.000146199 prot_P19623 [extracellular] + pmet_HMR_4077 [cytosol] → 5-methylthioadenosine [cytosol] + H+ [cytosol] + spermine [cytosol] | several | - | - | -
(No1) | agmatine [mitochondria] + H2O [mitochondria] + 9.25926e-05 prot_Q9BSE5 [extracellular] → putrescine [mitochondria] + urea [mitochondria] | several | - | AGMAT | -
(No1) | pmet_HMR_4776 [cytosol] + 3.56125e-05 prot_O15460 [extracellular] → CO2 [cytosol] + succinate [cytosol] + trans-4-hydroxy-L-proline [cytosol] | several | - | - | -
(No2) | pmet_HMR_4776 [cytosol] + 3.56125e-05 prot_P13674 [extracellular] → CO2 [cytosol] + succinate [cytosol] + trans-4-hydroxy-L-proline [cytosol] | several | - | - | -
(No1) | 3.56125e-05 prot_O15460 [extracellular] + pmet_HMR_4777 [mitochondria] → CO2 [mitochondria] + succinate [mitochondria] + trans-4-hydroxy-L-proline [mitochondria] | several | - | - | -
(No2) | 3.56125e-05 prot_P13674 [extracellular] + pmet_HMR_4777 [mitochondria] → CO2 [mitochondria] + succinate [mitochondria] + trans-4-hydroxy-L-proline [mitochondria] | several | - | - | -
(No2) | 1.27421e-06 prot_Q96C36 [extracellular] + pmet_HMR_4778 [cytosol] → H+ [cytosol] + L-1-pyrroline-3-hydroxy-5-carboxylate [cytosol] + NADH [cytosol] | several | - | - | -
(No3) | 1.27421e-06 prot_P32322 [extracellular] + pmet_HMR_4778 [cytosol] → H+ [cytosol] + L-1-pyrroline-3-hydroxy-5-carboxylate [cytosol] + NADH [cytosol] | several | - | - | -
(No2) | 1.27421e-06 prot_Q96C36 [extracellular] + pmet_HMR_4779 [mitochondria] → H+ [mitochondria] + L-1-pyrroline-3-hydroxy-5-carboxylate [mitochondria] + NADH [mitochondria] | several | - | - | -
(No1) | 2 H2O [mitochondria] + L-1-pyrroline-3-hydroxy-5-carboxylate [mitochondria] + NAD+ [mitochondria] + 2.31481e-05 prot_P30038 [extracellular] → H+ [mitochondria] + L-erythro-4-hydroxyglutamate [mitochondria] + NADH [mitochondria] | several | - | ALDH4A1 | -
(No1) | H+ [mitochondria] + L-erythro-4-hydroxyglutamate [mitochondria] + NADH [mitochondria] + 2.31481e-05 prot_P30038 [extracellular] → H2O [mitochondria] + L-4-hydroxyglutamate semialdehyde [mitochondria] + NAD+ [mitochondria] | several | - | ALDH4A1 | -
(reversible) (No1) | L-4-hydroxyglutamate semialdehyde [mitochondria] + 2.31481e-05 prot_P30038 [extracellular] → H2O [mitochondria] + L-1-pyrroline-3-hydroxy-5-carboxylate [mitochondria] | several | - | ALDH4A1 | -
(No1) | 2 H2O [mitochondria] + L-1-pyrroline-3-hydroxy-5-carboxylate [mitochondria] + NADP+ [mitochondria] + 9.25926e-05 prot_P30038 [extracellular] → H+ [mitochondria] + L-erythro-4-hydroxyglutamate [mitochondria] + NADPH [mitochondria] | several | - | ALDH4A1 | -
(No1) | H2O [mitochondria] + L-1-pyrroline-3-hydroxy-5-carboxylate [mitochondria] + 2.31481e-05 prot_P30038 [extracellular] → L-4-hydroxyglutamate semialdehyde [mitochondria] | several | - | ALDH4A1 | -
(reversible) (No1) | H2O [mitochondria] + L-4-hydroxyglutamate semialdehyde [mitochondria] + NAD+ [mitochondria] + 2.31481e-05 prot_P30038 [extracellular] → H+ [mitochondria] + L-erythro-4-hydroxyglutamate [mitochondria] + NADH [mitochondria] | several | - | ALDH4A1 | -
(No3) | 1.27421e-06 prot_P32322 [extracellular] + pmet_HMR_4779 [mitochondria] → H+ [mitochondria] + L-1-pyrroline-3-hydroxy-5-carboxylate [mitochondria] + NADH [mitochondria] | several | - | - | -
(No2) | 5.05051e-06 prot_Q96C36 [extracellular] + pmet_HMR_4780 [cytosol] → H+ [cytosol] + L-1-pyrroline-3-hydroxy-5-carboxylate [cytosol] + NADPH [cytosol] | several | - | - | -
(No3) | 5.05051e-06 prot_P32322 [extracellular] + pmet_HMR_4780 [cytosol] → H+ [cytosol] + L-1-pyrroline-3-hydroxy-5-carboxylate [cytosol] + NADPH [cytosol] | several | - | - | -
(No2) | 5.05051e-06 prot_Q96C36 [extracellular] + pmet_HMR_4781 [mitochondria] → H+ [mitochondria] + L-1-pyrroline-3-hydroxy-5-carboxylate [mitochondria] + NADPH [mitochondria] | several | - | - | -
(No3) | 5.05051e-06 prot_P32322 [extracellular] + pmet_HMR_4781 [mitochondria] → H+ [mitochondria] + L-1-pyrroline-3-hydroxy-5-carboxylate [mitochondria] + NADPH [mitochondria] | several | - | - | -
(No1) | 8.62664e-07 prot_P17174 [extracellular] + pmet_HMR_4786 [mitochondria] → 4-hydroxy-2-oxoglutarate [mitochondria] + glutamate [mitochondria] | several | - | - | -
(No2) | 6.31313e-07 prot_P00505 [extracellular] + pmet_HMR_4786 [mitochondria] → 4-hydroxy-2-oxoglutarate [mitochondria] + glutamate [mitochondria] | several | - | - | -
(No1) | arginine [mitochondria] + H2O [mitochondria] + 2.45387e-07 prot_P78540 [extracellular] → ornithine [mitochondria] + urea [mitochondria] | several | - | ARG2 | -
(No3) | pmet_HMR_8427 [mitochondria] + 5.74752e-07 prot_P12277 [extracellular] → ATP [mitochondria] + creatine [mitochondria] | several | - | - | -
(No1) | pmet_HMR_8604 [cytosol] + 5.14403e-05 prot_P27338 [extracellular] → H2O2 [cytosol] + N4-acetylaminobutanal [cytosol] + NH3 [cytosol] | several | - | - | -
(No3) | pmet_HMR_8604 [cytosol] + 5.14403e-05 prot_P21397 [extracellular] → H2O2 [cytosol] + N4-acetylaminobutanal [cytosol] + NH3 [cytosol] | several | - | - | -
(No1) | 7.93651e-05 prot_P51648 [extracellular] + pmet_HMR_8605 [cytosol] → 4-acetamidobutanoate [cytosol] + H+ [cytosol] + NADH [cytosol] | several | - | - | -
(No2) | 7.93651e-05 prot_P05091 [extracellular] + pmet_HMR_8605 [cytosol] → 4-acetamidobutanoate [cytosol] + H+ [cytosol] + NADH [cytosol] | several | - | - | -
(No3) | 7.93651e-05 prot_P30837 [extracellular] + pmet_HMR_8605 [cytosol] → 4-acetamidobutanoate [cytosol] + H+ [cytosol] + NADH [cytosol] | several | - | - | -
(No4) | 7.93651e-05 prot_P49189 [extracellular] + pmet_HMR_8605 [cytosol] → 4-acetamidobutanoate [cytosol] + H+ [cytosol] + NADH [cytosol] | several | - | - | -
(No5) | 7.93651e-05 prot_P49419 [extracellular] + pmet_HMR_8605 [cytosol] → 4-acetamidobutanoate [cytosol] + H+ [cytosol] + NADH [cytosol] | several | - | - | -
(No2) | 3.75375e-06 prot_Q96C36 [extracellular] + pmet_HMR_8609 [mitochondria] → NADP+ [mitochondria] + proline [mitochondria] | several | - | - | -
(No3) | 3.75375e-06 prot_P32322 [extracellular] + pmet_HMR_8609 [mitochondria] → NADP+ [mitochondria] + proline [mitochondria] | several | - | - | -
(No2) | 8.29187e-06 prot_Q9UF12 [extracellular] + pmet_HMR_8611 [mitochondria] → 1-pyrroline-5-carboxylate [mitochondria] + FADH2 [mitochondria] | several | - | - | -
(No1) | pmet_HMR_3839 [cytosol] + 8.93176e-07 prot_O43175 [extracellular] → 3-phosphonooxypyruvate [cytosol] + H+ [cytosol] + NADH [cytosol] | several | - | - | -
(No2) | pmet_HMR_3839 [cytosol] + 8.93176e-07 prot_Q8NBM4 [extracellular] → 3-phosphonooxypyruvate [cytosol] + H+ [cytosol] + NADH [cytosol] | several | - | - | -
(No1) | pmet_HMR_3843 [cytosol] + 3.45495e-07 prot_Q9UBQ0 [extracellular] → Pi [cytosol] + serine [cytosol] | several | - | - | -
(No2) | pmet_HMR_3843 [cytosol] + 3.45495e-07 prot_P78330 [extracellular] → Pi [cytosol] + serine [cytosol] | several | - | - | -
(No1) | 0.0042735 prot_Q9UL12 [extracellular] + pmet_HMR_3849 [peroxisome] → formaldehyde [peroxisome] + glycine [peroxisome] + H2O2 [peroxisome] | several | - | - | -
(No2) | pmet_HMR_3849 [peroxisome] + 2.75028e-06 prot_Q9P0Z9 [extracellular] → formaldehyde [peroxisome] + glycine [peroxisome] + H2O2 [peroxisome] | several | - | - | -
(No1) | pmet_HMR_3883 [cytosol] + 2.02758e-06 prot_Q96GA7 [extracellular] → NH3 [cytosol] + pyruvate [cytosol] | several | - | - | -
(No1) | 2.02758e-06 prot_Q96GA7 [extracellular] + pmet_HMR_3974 [cytosol] → NH3 [cytosol] + pyruvate [cytosol] | several | - | - | -
(No1) | 2.02758e-06 prot_Q96GA7 [extracellular] + pmet_HMR_4200 [cytosol] → dehydroalanine [cytosol] + H2O [cytosol] | several | - | - | -
(No1) | threonine [cytosol] + 2.02758e-06 prot_Q96GA7 [extracellular] → 2-oxobutyrate [cytosol] + NH3 [cytosol] | several | - | SDSL | -
(No3) | 6.66134e-07 prot_P12277 [extracellular] + pmet_HMR_4584 [cytosol] → ADP [cytosol] + creatine-phosphate [cytosol] + 2 H+ [cytosol] | several | - | - | -
(No2) | pmet_HMR_4699 [cytosol] + 3.15657e-06 prot_Q93088 [extracellular] → dimethylglycine [cytosol] + methionine [cytosol] | several | - | - | -
(No1) | pmet_HMR_4700 [cytosol] + 0.000925926 prot_Q8NCN5 [extracellular] → dimethylglycine [cytosol] + H2O [cytosol] + NADP+ [cytosol] | several | - | - | -
(No2) | pmet_HMR_4700 [cytosol] + 0.000925926 prot_Q9UI17 [extracellular] → dimethylglycine [cytosol] + H2O [cytosol] + NADP+ [cytosol] | several | - | - | -
(No1) | 4.28009e-07 prot_P09622 [extracellular] + pmet_HMR_6409 [mitochondria] → dihydrolipoamide [mitochondria] + NAD+ [mitochondria] | several | - | - | -
(No2) | pmet_HMR_6409 [mitochondria] + 4.28009e-07 prot_P23434 [extracellular] → dihydrolipoamide [mitochondria] + NAD+ [mitochondria] | several | - | - | -
(No3) | pmet_HMR_6409 [mitochondria] + 1.32908e-05 prot_P48728 [extracellular] → dihydrolipoamide [mitochondria] + NAD+ [mitochondria] | several | - | - | -
(No4) | pmet_HMR_6409 [mitochondria] + 4.56871e-05 prot_P23378 [extracellular] → dihydrolipoamide [mitochondria] + NAD+ [mitochondria] | several | - | - | -
(No1) | 4.28009e-07 prot_P09622 [extracellular] + pmet_HMR_8433 [mitochondria] → CO2 [mitochondria] + S-aminomethyldihydrolipoamide [mitochondria] | several | - | - | -
(No2) | 4.28009e-07 prot_P23434 [extracellular] + pmet_HMR_8433 [mitochondria] → CO2 [mitochondria] + S-aminomethyldihydrolipoamide [mitochondria] | several | - | - | -
(No3) | 1.32908e-05 prot_P48728 [extracellular] + pmet_HMR_8433 [mitochondria] → CO2 [mitochondria] + S-aminomethyldihydrolipoamide [mitochondria] | several | - | - | -
(No4) | 4.56871e-05 prot_P23378 [extracellular] + pmet_HMR_8433 [mitochondria] → CO2 [mitochondria] + S-aminomethyldihydrolipoamide [mitochondria] | several | - | - | -

Subsystem: Transport